Carotenoid biosynthesis in Eggerthella lenta
Subsystem of 84112.437 (emmamglass/ProbioticsAndWomensHealth), a genome-scale metabolic model of Eggerthella lenta. It holds 3 reactions and 1 gene.
The model file names no subsystems; reactions are grouped by the subsystem or pathway that their identifiers have in BiGG, VMH, KEGG or MetaCyc, so a group may be only a fragment of its pathway.
Gene identifiers with a prefix, such as ele:Elen_2267, appear to be sequence matches in KEGG and can belong to other species.

1. Prephytoene-Diphosphate Synthase, EC 2.5.1.32, 2.5.1.99
   2 Geranylgeranyl diphosphate → PPi + H+ + Prephytoene diphosphate  (cytosol)
   Genes: ele:Elen_2267

2. Prephytoene-Diphosphate Synthase, EC 2.5.1.32
   Prephytoene diphosphate ⇌ 15-cis-Phytoene + PPi + H+  (cytosol)
   Genes: ele:Elen_2267

3. PSase, EC 2.5.1.32
   Prephytoene diphosphate ⇌ Phytoene + PPi + H+  (cytosol)
   Genes: ele:Elen_2267